Riboflavin metabolism in Anaerococcus lactolyticus S7-1-13
Subsystem of 1284686.3 (emmamglass/ProbioticsAndWomensHealth), a genome-scale metabolic model of Anaerococcus lactolyticus S7-1-13. It holds 4 reactions and 10 genes.
The model file names no subsystems; reactions are grouped by the subsystem or pathway that their identifiers have in BiGG, VMH, KEGG or MetaCyc, so a group may be only a fragment of its pathway.
Identifiers like bpus:UP12_05540 are KEGG genes, often of other species, which seem to stand in for this genome's matching genes.

- 5-Amino-6--5-phosphoribitylaminouracil + H2O => 4--1-D-Ribitylamino-5-aminouracil + Phosphate in the cytosol. 5-amino-6-(5-phosphoribitylamino)uracil phosphatase (EC 3.1.3.-, 3.1.3.104), encoded by bpus:UP12_05540 or lwi:UE46_13410 or hmn:HM131_02740 or fpd:CTM68_09610 or bmet:BMMGA3_09445 or paea:R70723_27310 or erm:EYR00_04730 or sje:AAV35_001515.
- Riboflavin + ATP <=> ADP + FMN in the cytosol. ATP:riboflavin 5'-phosphotransferase (EC 2.7.1.26), encoded by apr:Apre_0613 or sbr:SY1_23010.
- ATP + FMN => PPi + FAD in the cytosol. ATP:FMN adenylyltransferase (EC 2.7.7.2), encoded by apr:Apre_0613 or sbr:SY1_23010.
- H2O + FMN => Phosphate + H+ + Riboflavin in the cytosol. Fmn Hydrolase (EC 3.1.3.-, 3.1.3.102, 3.1.3.2), encoded by erm:EYR00_04730.